Cardiolipin Biosynthesis CL(i-14:0/i-14:0/a-17:0/21:0) (SMP0392594)

Organism: Homo sapiens
Category: Metabolite Pathway / Metabolic

Reactions among these elements
1. Dihydroxyacetone phosphate + NADH => Glycerol 3-phosphate + NAD; enzyme: Glycerol-3-phosphate dehydrogenase [NAD(+)], cytoplasmic (GPD1)
2. Isotetradecanoyl-CoA + Glycerol 3-phosphate => Coenzyme A + LysoPA(i-14:0/0:0); enzyme: Glycerol-3-phosphate acyltransferase (GPAM)
3. LysoPA(i-14:0/0:0) + Isotetradecanoyl-CoA => PA(i-14:0/i-14:0) + Coenzyme A; enzyme: 1-Acyl-sn-glycerol-3-phosphate acyltransferase epsilon (AGPAT5)
4. Cytidine triphosphate + PA(i-14:0/i-14:0) => Pyrophosphate + CDP-DG(i-14:0/i-14:0); enzyme: Phosphatidate cytidylyltransferase 2 (CDS2)
5. CDP-DG(i-14:0/i-14:0) + Glycerol 3-phosphate => PGP(i-14:0/i-14:0) + Cytidine monophosphate; enzyme: CDP-diacylglycerol--glycerol-3-phosphate 3-phosphatidyltransferase, mitochondrial (PGS1)

Proteins
Glycerol-3-phosphate dehydrogenase [NAD(+)], cytoplasmic (GPD1, P21695); 1-Acyl-sn-glycerol-3-phosphate acyltransferase epsilon (AGPAT5, Q9NUQ2); Phosphatidate cytidylyltransferase 2 (CDS2, O95674); CDP-diacylglycerol--glycerol-3-phosphate 3-phosphatidyltransferase, mitochondrial (PGS1, Q32NB8); Phosphatidylglycerophosphatase and protein-tyrosine phosphatase 1 (PTPMT1, Q8WUK0); Cardiolipin synthase (CRLS1, Q9UJA2); Glycerol-3-phosphate acyltransferase

Genes in the diagram
GPAM

Metabolites
CDP-DG(i-14:0/i-14:0); Coenzyme A; Cytidine monophosphate; Cytidine triphosphate; Dihydroxyacetone phosphate; Glycerol 3-phosphate; Hydrogen Ion; Isotetradecanoyl-CoA; LysoPA(i-14:0/0:0); NAD; NADH; PA(i-14:0/i-14:0); PG(16:0/16:0); PGP(i-14:0/i-14:0); Phosphate; Pyrophosphate; Water

Summary
Cardiolipin (CL) is an important component of the inner mitochondrial membrane where it constitutes about 20% of the total lipid composition. It is essential for the optimal function of numerous enzymes that are involved in mitochondrial energy metabolism (Wikipedia). Cardiolipin biosynthesis occurs mainly in the mitochondria, but there also exists an alternative synthesis route for CDP-diacylglycerol that takes place in the endoplasmic reticulum. This second route may supplement this pathway. All membrane-localized enzymes are coloured dark green in the image. First, dihydroxyacetone phosphate (or glycerone phosphate) from glycolysis is used by the cytosolic enzyme glycerol-3-phosphate dehydrogenase [NAD(+)] to synthesize sn-glycerol 3-phosphate. Second, the mitochondrial outer membrane enzyme glycerol-3-phosphate acyltransferase esterifies an acyl-group to the sn-1 position of sn-glycerol 3-phosphate to form 1-acyl-sn-glycerol 3-phosphate (lysophosphatidic acid or LPA). Third, the enzyme 1-acyl-sn-glycerol-3-phosphate acyltransferase converts LPA into phosphatidic acid (PA or 1,2-diacyl-sn-glycerol 3-phosphate) by esterifying an acyl-group to the sn-2 position of the glycerol backbone. PA is then transferred to the inner mitochondrial membrane to continue cardiolipin synthesis. Fourth, magnesium-dependent phosphatidate cytidylyltransferase catalyzes the conversion of PA into CDP-diacylglycerol. Fifth, CDP-diacylglycerol--glycerol-3-phosphate 3-phosphatidyltransferase synthesizes phosphatidylglycerophosphate (PGP). Sixth, phosphatidylglycerophosphatase and protein-tyrosine phosphatase dephosphorylates PGP to form phosphatidylglycerol (PG). Last, cardiolipin synthase catalyzes the synthesis of cardiolipin by transferring a phosphatidyl group from a second CDP-diacylglycerol to PG. It requires a divalent metal cation cofactor.

References
PMID 16678169, PMID 21173190, PMID 22409430, PMID 18238778, PMID 24549054, PMID 7772607, PMID 14702039, PMID 17974005